A KEGG organism pathway
Organism: Acidovorax sp. DW039 (Prokaryotes > Bacteria > Betaproteobacteria > Acidovorax)
The steps and any description are KEGG's general ones. This genome's genes are matched to them by orthology.

Interactions and regulation (reference wiring, genes placed by orthology):
* ACDW_25900 [cheA]/ACDW_36690 [cheA] activates cheY group (cheY, ACDW_25880 [cheY], ACDW_25910 [cheY], ACDW_36700 [cheY]), cheB/ACDW_36650 [cheB]/ACDW_38510 [cheB] and ACDW_16660 [cheV] by phosphorylation.
* cheB/ACDW_36650 [cheB]/ACDW_38510 [cheB] activates and inhibits ACDW_00790 [mcp] group (ACDW_00790 [mcp], ACDW_01680 [mcp], ACDW_03230 [mcp], ACDW_03240 [mcp], ACDW_03760 [mcp], ACDW_03840 [mcp], ACDW_04580 [mcp], ACDW_06010 [mcp], ACDW_07970 [mcp], ACDW_08270 [mcp], ACDW_08500 [mcp], ACDW_08530 [mcp], ACDW_09170 [mcp], ACDW_11790 [mcp], ACDW_13650 [mcp], ACDW_13680 [mcp], ACDW_15050 [mcp], ACDW_15100 [mcp], ACDW_15710 [mcp], ACDW_16050 [mcp], ACDW_16770 [mcp], ACDW_18070 [mcp], ACDW_19450 [mcp], ACDW_20460 [mcp], ACDW_20880 [mcp], ACDW_24860 [mcp], ACDW_25220 [mcp], ACDW_25760 [mcp], ACDW_25960 [mcp], ACDW_31250 [mcp], ACDW_34000 [mcp], ACDW_35560 [mcp], ACDW_37490 [mcp], ACDW_37930 [mcp], ACDW_39130 [mcp], ACDW_39410 [mcp], ACDW_39760 [mcp], ACDW_40400 [mcp], ACDW_40690 [mcp], ACDW_41350 [mcp], ACDW_44780 [mcp], ACDW_45150 [mcp], ACDW_45630 [mcp], ACDW_45840 [mcp], ACDW_45920 [mcp], ACDW_42010 [tsr]) and ACDW_18000 [aer] group (ACDW_18000 [aer], ACDW_19740 [aer], ACDW_33750 [aer], ACDW_33760 [aer]) by demethylation.
* ACDW_18000 [aer] group activates the complex of ACDW_08280 [cheW]/ACDW_25950 [cheW]/ACDW_36680 [cheW] + ACDW_25900 [cheA]/ACDW_36690 [cheA].
* ACDW_00790 [mcp] group activates the complex of ACDW_08280 [cheW]/ACDW_25950 [cheW]/ACDW_36680 [cheW] + ACDW_25900 [cheA]/ACDW_36690 [cheA].
* cheY group acts indirectly on the complex of fliN + fliM + fliG.
* The complex of fliN + fliM + fliG acts indirectly on the complex of motA + motB.
* cheD activates ACDW_00790 [mcp] group and ACDW_18000 [aer] group.
* ACDW_25920 [cheR]/ACDW_36670 [cheR]/ACDW_38500 [cheR] activates and inhibits ACDW_00790 [mcp] group and ACDW_18000 [aer] group by methylation.
* ACDW_37040 [cheZ] inhibits cheY group by dephosphorylation.
* fliN inhibits cheY group by dephosphorylation.
* D-Ribose activates ACDW_06900 [rbsB].
* Serine activates ACDW_42010 [tsr].
* ACDW_42010 [tsr] activates the complex of ACDW_08280 [cheW]/ACDW_25950 [cheW]/ACDW_36680 [cheW] + ACDW_25900 [cheA]/ACDW_36690 [cheA].

Genes:
* ACDW_00790: HAMP domain-containing protein [K03406]
* ACDW_01680: MCP four helix bundle domain-containing protein [K03406]
* ACDW_03230: MCP four helix bundle domain-containing protein [K03406]
* ACDW_03240: MCP four helix bundle domain-containing protein [K03406]
* ACDW_03760: HAMP domain-containing protein [K03406]
* ACDW_03840: cache domain-containing protein [K03406]
* ACDW_04580: MCP four helix bundle domain-containing protein [K03406]
* ACDW_06010: MCP four helix bundle domain-containing protein [K03406]
* ACDW_07970: MCP four helix bundle domain-containing protein [K03406]
* ACDW_08270: MCP four helix bundle domain-containing protein [K03406]
* ACDW_08500: cache domain-containing protein [K03406]
* ACDW_08530: MCP four helix bundle domain-containing protein [K03406]
* ACDW_09170: cache domain-containing protein [K03406]
* ACDW_11790: methyl-accepting chemotaxis protein [K03406]
* ACDW_13650: HAMP domain-containing protein [K03406]
* ACDW_13680: HAMP domain-containing protein [K03406]
* ACDW_15050: MCP four helix bundle domain-containing protein [K03406]
* ACDW_15100: methyl-accepting chemotaxis protein [K03406]
* ACDW_15710: methyl-accepting chemotaxis protein [K03406]
* ACDW_16050: MCP four helix bundle domain-containing protein [K03406]
* ACDW_16770: HAMP domain-containing protein [K03406]
* ACDW_18070: methyl-accepting chemotaxis protein [K03406]
* ACDW_19450: methyl-accepting chemotaxis protein [K03406]
* ACDW_20460: MCP four helix bundle domain-containing protein [K03406]
* ACDW_20880: hypothetical protein [K03406]
* ACDW_24860: Cache 3/Cache 2 fusion domain-containing protein [K03406]
* ACDW_25220: cache domain-containing protein [K03406]
* ACDW_25760: MCP four helix bundle domain-containing protein [K03406]
* ACDW_25960: chemotaxis protein [K03406]
* ACDW_31250: methyl-accepting chemotaxis protein [K03406]
* ACDW_34000: MCP four helix bundle domain-containing protein [K03406]
* ACDW_35560: MCP four helix bundle domain-containing protein [K03406]
* ACDW_37490: MCP four helix bundle domain-containing protein [K03406]
* ACDW_37930: MCP four helix bundle domain-containing protein [K03406]
* ACDW_39130: methyl-accepting chemotaxis protein [K03406]
* ACDW_39410: HAMP domain-containing protein [K03406]
* ACDW_39760: MCP four helix bundle domain-containing protein [K03406]
* ACDW_40400: methyl-accepting chemotaxis protein [K03406]
* ACDW_40690: methyl-accepting chemotaxis protein [K03406]
* ACDW_41350: Tar ligand binding domain-containing protein [K03406]
* ACDW_44780: HAMP domain-containing protein [K03406]
* ACDW_45150: hypothetical protein [K03406]
* ACDW_45630: MCP four helix bundle domain-containing protein [K03406]
* ACDW_45840: HAMP domain-containing protein [K03406]
* ACDW_45920: cache domain-containing protein [K03406]
* ACDW_42010: HAMP domain-containing protein [K05874]
* ACDW_18000: PAS domain-containing methyl-accepting chemotaxis protein [K03776]
* ACDW_19740: hypothetical protein [K03776]
* ACDW_33750: PAS domain-containing methyl-accepting chemotaxis protein [K03776]
* ACDW_33760: PAS domain-containing protein [K03776]
* ACDW_06900: sugar ABC transporter substrate-binding protein [K10439]
* ACDW_25900: chemotaxis protein CheA [K03407; EC 2.7.13.3]
* ACDW_36690: chemotaxis protein CheW [K03407; EC 2.7.13.3]
* ACDW_08280: chemotaxis protein CheW [K03408]
* ACDW_25950: chemotaxis protein CheW [K03408]
* ACDW_36680: chemotaxis protein CheW [K03408]
* ACDW_25880: response regulator [K03413]
* ACDW_25910: response regulator [K03413]
* ACDW_36700: response regulator [K03413]
* cheY (ACDW_37030): (GenBank) chemotaxis response regulator CheY [K03413]
* ACDW_37040: protein phosphatase CheZ [K03414]
* cheB (ACDW_25940): (GenBank) chemotaxis-specific protein-glutamate methyltransferase CheB [K03412; EC 3.1.1.61, 3.5.1.44]
* ACDW_36650: chemotaxis response regulator protein-glutamate methylesterase [K03412; EC 3.1.1.61, 3.5.1.44]
* ACDW_38510: chemotaxis protein CheB [K03412; EC 3.1.1.61, 3.5.1.44]
* ACDW_16660: chemotaxis protein [K03415]
* cheD (ACDW_36660): (GenBank) chemoreceptor glutamine deamidase CheD [K03411; EC 3.5.1.44]
* ACDW_25920: protein-glutamate O-methyltransferase CheR [K00575; EC 2.1.1.80]
* ACDW_36670: methyltransferase domain-containing protein [K00575; EC 2.1.1.80]
* ACDW_38500: protein-glutamate O-methyltransferase CheR [K00575; EC 2.1.1.80]
* fliG (ACDW_36850): (GenBank) flagellar motor switch protein FliG [K02410]
* fliM (ACDW_36790): (GenBank) flagellar motor switch protein FliM [K02416]
* fliN (ACDW_36780): (GenBank) flagellar motor switch protein FliN [K02417]
* motA (ACDW_37010): (GenBank) flagellar motor stator protein MotA [K02556]
* motB (ACDW_37020): (GenBank) flagellar motor protein MotB [K02557]

This pathway is Bacterial chemotaxis - Acidovorax sp. DW039.
KEGG pathway aciq02030
Class: Cellular Processes > Cell motility

Chemotaxis is the process by which cells sense chemical gradients in their environment and then move towards more favorable conditions. In chemotaxis, events at the receptors control autophosphorylation of the CheA histidine kinase, and the phosphohistidine is the substrate for the response regulator CheY, which catalyzes the transfer of the phosphoryl group to a conserved aspartate. The resulting CheY-P can interact with the switch mechanism in the motor. This interaction causes a change in behavior, such as in direction or speed of rotation of flagella.
